One subsystem of v4.1.2 (JBiaggi/GECKO), a genome-scale metabolic model of Yarrowia lipolytica: 119 reactions and 18 genes.

- 0.00293571 prot_Q6CGX5 [cytoplasm] + acetaldehyde [mitochondrion] + H+ [mitochondrion] + NADH [mitochondrion] -> ethanol [mitochondrion] + NAD [mitochondrion]. mitochondrial alcohol dehydrogenase (EC 1.1.1.1), encoded by YALI0A15147g. PMID 12499363. Reaction included due to orthology with S. cerevisiae gene, added by getModelFromHomology
- 0.00294087 prot_Q6CGT5 [cytoplasm] + acetaldehyde [mitochondrion] + H+ [mitochondrion] + NADH [mitochondrion] -> ethanol [mitochondrion] + NAD [mitochondrion]. mitochondrial alcohol dehydrogenase (EC 1.1.1.1), encoded by YALI0A16379g. PMID 12499363. Reaction included due to orthology with S. cerevisiae gene, added by getModelFromHomology
- 0.00294667 prot_Q6C7T0 [cytoplasm] + acetaldehyde [mitochondrion] + H+ [mitochondrion] + NADH [mitochondrion] -> ethanol [mitochondrion] + NAD [mitochondrion]. mitochondrial alcohol dehydrogenase (EC 1.1.1.1), encoded by YALI0D25630g. PMID 12499363. Reaction included due to orthology with S. cerevisiae gene, added by getModelFromHomology
- 0.00298048 prot_Q6C6P0 [cytoplasm] + acetaldehyde [mitochondrion] + H+ [mitochondrion] + NADH [mitochondrion] -> ethanol [mitochondrion] + NAD [mitochondrion]. mitochondrial alcohol dehydrogenase (EC 1.1.1.1), encoded by YALI0E07766g. PMID 12499363. Reaction included due to orthology with S. cerevisiae gene, added by getModelFromHomology
- 0.00296151 prot_F2Z678 [cytoplasm] + acetaldehyde [mitochondrion] + H+ [mitochondrion] + NADH [mitochondrion] -> ethanol [mitochondrion] + NAD [mitochondrion]. mitochondrial alcohol dehydrogenase (EC 1.1.1.1), encoded by YALI0E17787g. PMID 12499363. Reaction included due to orthology with S. cerevisiae gene, added by getModelFromHomology
- 0.00624241 prot_Q6CGX5 + 2-methylbutanal + H+ + NADH -> 2-methylbutanol + NAD in the cytoplasm. aldehyde dehydrogenase (2-methylbutanol, NAD) (EC 1.1.1.-, 1.1.1.1, 1.1.1.284), encoded by YALI0A15147g. PMID 12702265. Reaction included due to orthology with S. cerevisiae gene, added by getModelFromHomology
- 0.00625338 prot_Q6CGT5 + 2-methylbutanal + H+ + NADH -> 2-methylbutanol + NAD in the cytoplasm. aldehyde dehydrogenase (2-methylbutanol, NAD) (EC 1.1.1.-, 1.1.1.1, 1.1.1.284), encoded by YALI0A16379g. PMID 12702265. Reaction included due to orthology with S. cerevisiae gene, added by getModelFromHomology
- 0.00626569 prot_Q6C7T0 + 2-methylbutanal + H+ + NADH -> 2-methylbutanol + NAD in the cytoplasm. aldehyde dehydrogenase (2-methylbutanol, NAD) (EC 1.1.1.-, 1.1.1.1, 1.1.1.284), encoded by YALI0D25630g. PMID 12702265. Reaction included due to orthology with S. cerevisiae gene, added by getModelFromHomology
- 0.00633759 prot_Q6C6P0 + 2-methylbutanal + H+ + NADH -> 2-methylbutanol + NAD in the cytoplasm. aldehyde dehydrogenase (2-methylbutanol, NAD) (EC 1.1.1.-, 1.1.1.1, 1.1.1.284), encoded by YALI0E07766g. PMID 12702265. Reaction included due to orthology with S. cerevisiae gene, added by getModelFromHomology
- 0.00629725 prot_F2Z678 + 2-methylbutanal + H+ + NADH -> 2-methylbutanol + NAD in the cytoplasm. aldehyde dehydrogenase (2-methylbutanol, NAD) (EC 1.1.1.-, 1.1.1.1, 1.1.1.284), encoded by YALI0E17787g. PMID 12702265. Reaction included due to orthology with S. cerevisiae gene, added by getModelFromHomology
- 0.32533 prot_Q6C297 + 2-methylbutanal + H+ + NADH -> 2-methylbutanol + NAD in the cytoplasm. aldehyde dehydrogenase (2-methylbutanol, NAD) (EC 1.1.1.-, 1.1.1.1, 1.1.1.284), encoded by YALI0F09603g. PMID 12702265. Reaction included due to orthology with S. cerevisiae gene, added by getModelFromHomology
- 0.00624241 prot_Q6CGX5 [cytoplasm] + 2-methylbutanal [mitochondrion] + H+ [mitochondrion] + NADH [mitochondrion] -> 2-methylbutanol [mitochondrion] + NAD [mitochondrion]. aldehyde dehydrogenase (2-methylbutanol, NAD) (EC 1.1.1.1), encoded by YALI0A15147g. PMID 12499363. Reaction included due to orthology with S. cerevisiae gene, added by getModelFromHomology
- 0.00625338 prot_Q6CGT5 [cytoplasm] + 2-methylbutanal [mitochondrion] + H+ [mitochondrion] + NADH [mitochondrion] -> 2-methylbutanol [mitochondrion] + NAD [mitochondrion]. aldehyde dehydrogenase (2-methylbutanol, NAD) (EC 1.1.1.1), encoded by YALI0A16379g. PMID 12499363. Reaction included due to orthology with S. cerevisiae gene, added by getModelFromHomology
- 0.00626569 prot_Q6C7T0 [cytoplasm] + 2-methylbutanal [mitochondrion] + H+ [mitochondrion] + NADH [mitochondrion] -> 2-methylbutanol [mitochondrion] + NAD [mitochondrion]. aldehyde dehydrogenase (2-methylbutanol, NAD) (EC 1.1.1.1), encoded by YALI0D25630g. PMID 12499363. Reaction included due to orthology with S. cerevisiae gene, added by getModelFromHomology
- 0.00633759 prot_Q6C6P0 [cytoplasm] + 2-methylbutanal [mitochondrion] + H+ [mitochondrion] + NADH [mitochondrion] -> 2-methylbutanol [mitochondrion] + NAD [mitochondrion]. aldehyde dehydrogenase (2-methylbutanol, NAD) (EC 1.1.1.1), encoded by YALI0E07766g. PMID 12499363. Reaction included due to orthology with S. cerevisiae gene, added by getModelFromHomology
- 0.00629725 prot_F2Z678 [cytoplasm] + 2-methylbutanal [mitochondrion] + H+ [mitochondrion] + NADH [mitochondrion] -> 2-methylbutanol [mitochondrion] + NAD [mitochondrion]. aldehyde dehydrogenase (2-methylbutanol, NAD) (EC 1.1.1.1), encoded by YALI0E17787g. PMID 12499363. Reaction included due to orthology with S. cerevisiae gene, added by getModelFromHomology
- 0.00624241 prot_Q6CGX5 + H+ + NADH + phenylacetaldehyde -> 2-phenylethanol + NAD in the cytoplasm. aldehyde dehydrogenase (2-phenylethanol, NAD) (EC 1.1.1.-, 1.1.1.1, 1.1.1.284), encoded by YALI0A15147g. PMID 12702265. Reaction included due to orthology with S. cerevisiae gene, added by getModelFromHomology
- 0.00625338 prot_Q6CGT5 + H+ + NADH + phenylacetaldehyde -> 2-phenylethanol + NAD in the cytoplasm. aldehyde dehydrogenase (2-phenylethanol, NAD) (EC 1.1.1.-, 1.1.1.1, 1.1.1.284), encoded by YALI0A16379g. PMID 12702265. Reaction included due to orthology with S. cerevisiae gene, added by getModelFromHomology
- 0.00626569 prot_Q6C7T0 + H+ + NADH + phenylacetaldehyde -> 2-phenylethanol + NAD in the cytoplasm. aldehyde dehydrogenase (2-phenylethanol, NAD) (EC 1.1.1.-, 1.1.1.1, 1.1.1.284), encoded by YALI0D25630g. PMID 12702265. Reaction included due to orthology with S. cerevisiae gene, added by getModelFromHomology
- 0.00633759 prot_Q6C6P0 + H+ + NADH + phenylacetaldehyde -> 2-phenylethanol + NAD in the cytoplasm. aldehyde dehydrogenase (2-phenylethanol, NAD) (EC 1.1.1.-, 1.1.1.1, 1.1.1.284), encoded by YALI0E07766g. PMID 12702265. Reaction included due to orthology with S. cerevisiae gene, added by getModelFromHomology
- 0.00629725 prot_F2Z678 + H+ + NADH + phenylacetaldehyde -> 2-phenylethanol + NAD in the cytoplasm. aldehyde dehydrogenase (2-phenylethanol, NAD) (EC 1.1.1.-, 1.1.1.1, 1.1.1.284), encoded by YALI0E17787g. PMID 12702265. Reaction included due to orthology with S. cerevisiae gene, added by getModelFromHomology
- 0.32533 prot_Q6C297 + H+ + NADH + phenylacetaldehyde -> 2-phenylethanol + NAD in the cytoplasm. aldehyde dehydrogenase (2-phenylethanol, NAD) (EC 1.1.1.-, 1.1.1.1, 1.1.1.284), encoded by YALI0F09603g. PMID 12702265. Reaction included due to orthology with S. cerevisiae gene, added by getModelFromHomology
- 0.00624241 prot_Q6CGX5 [cytoplasm] + H+ [mitochondrion] + NADH [mitochondrion] + phenylacetaldehyde [mitochondrion] -> 2-phenylethanol [mitochondrion] + NAD [mitochondrion]. aldehyde dehydrogenase (2-phenylethanol, NAD) (EC 1.1.1.1), encoded by YALI0A15147g. PMID 12499363. Reaction included due to orthology with S. cerevisiae gene, added by getModelFromHomology
- 0.00625338 prot_Q6CGT5 [cytoplasm] + H+ [mitochondrion] + NADH [mitochondrion] + phenylacetaldehyde [mitochondrion] -> 2-phenylethanol [mitochondrion] + NAD [mitochondrion]. aldehyde dehydrogenase (2-phenylethanol, NAD) (EC 1.1.1.1), encoded by YALI0A16379g. PMID 12499363. Reaction included due to orthology with S. cerevisiae gene, added by getModelFromHomology
- 0.00626569 prot_Q6C7T0 [cytoplasm] + H+ [mitochondrion] + NADH [mitochondrion] + phenylacetaldehyde [mitochondrion] -> 2-phenylethanol [mitochondrion] + NAD [mitochondrion]. aldehyde dehydrogenase (2-phenylethanol, NAD) (EC 1.1.1.1), encoded by YALI0D25630g. PMID 12499363. Reaction included due to orthology with S. cerevisiae gene, added by getModelFromHomology
- 0.00633759 prot_Q6C6P0 [cytoplasm] + H+ [mitochondrion] + NADH [mitochondrion] + phenylacetaldehyde [mitochondrion] -> 2-phenylethanol [mitochondrion] + NAD [mitochondrion]. aldehyde dehydrogenase (2-phenylethanol, NAD) (EC 1.1.1.1), encoded by YALI0E07766g. PMID 12499363. Reaction included due to orthology with S. cerevisiae gene, added by getModelFromHomology
- 0.00629725 prot_F2Z678 [cytoplasm] + H+ [mitochondrion] + NADH [mitochondrion] + phenylacetaldehyde [mitochondrion] -> 2-phenylethanol [mitochondrion] + NAD [mitochondrion]. aldehyde dehydrogenase (2-phenylethanol, NAD) (EC 1.1.1.1), encoded by YALI0E17787g. PMID 12499363. Reaction included due to orthology with S. cerevisiae gene, added by getModelFromHomology
- 0.0616875 prot_Q6CD79 + 3-aminopropanal + H2O + NAD -> beta-alanine + 2 H+ + NADH in the cytoplasm. aldehyde dehydrogenase (3-aminopropanal, NAD) (EC 1.2.1.3), encoded by YALI0C03025g. PMID 12586697. Reaction included due to bidirectional BLAST with S. cerevisiae gene, added by getModelFromHomology
- 0.0615799 prot_Q6C9V7 + 3-aminopropanal + H2O + NAD -> beta-alanine + 2 H+ + NADH in the cytoplasm. aldehyde dehydrogenase (3-aminopropanal, NAD) (EC 1.2.1.3), encoded by YALI0D07942g. PMID 12586697. Reaction included due to bidirectional BLAST with S. cerevisiae gene, added by getModelFromHomology
- 0.0654201 prot_Q6C7J6 + 3-aminopropanal + H2O + NAD -> beta-alanine + 2 H+ + NADH in the cytoplasm. aldehyde dehydrogenase (3-aminopropanal, NAD) (EC 1.2.1.3), encoded by YALI0E00264g. PMID 12586697. Reaction included due to bidirectional BLAST with S. cerevisiae gene, added by getModelFromHomology
- 0.0649028 prot_Q6C2W9 + 3-aminopropanal + H2O + NAD -> beta-alanine + 2 H+ + NADH in the cytoplasm. aldehyde dehydrogenase (3-aminopropanal, NAD) (EC 1.2.1.3), encoded by YALI0F04444g. PMID 12586697. Reaction included due to bidirectional BLAST with S. cerevisiae gene, added by getModelFromHomology
- 0.00624241 prot_Q6CGX5 + 3-methylbutanal + H+ + NADH -> isoamylol + NAD in the cytoplasm. aldehyde dehydrogenase (isoamyl alcohol, NAD) (EC 1.1.1.-, 1.1.1.1, 1.1.1.284), encoded by YALI0A15147g. PMID 12702265. Reaction included due to orthology with S. cerevisiae gene, added by getModelFromHomology
- 0.00625338 prot_Q6CGT5 + 3-methylbutanal + H+ + NADH -> isoamylol + NAD in the cytoplasm. aldehyde dehydrogenase (isoamyl alcohol, NAD) (EC 1.1.1.-, 1.1.1.1, 1.1.1.284), encoded by YALI0A16379g. PMID 12702265. Reaction included due to orthology with S. cerevisiae gene, added by getModelFromHomology
- 0.00626569 prot_Q6C7T0 + 3-methylbutanal + H+ + NADH -> isoamylol + NAD in the cytoplasm. aldehyde dehydrogenase (isoamyl alcohol, NAD) (EC 1.1.1.-, 1.1.1.1, 1.1.1.284), encoded by YALI0D25630g. PMID 12702265. Reaction included due to orthology with S. cerevisiae gene, added by getModelFromHomology
- 0.00633759 prot_Q6C6P0 + 3-methylbutanal + H+ + NADH -> isoamylol + NAD in the cytoplasm. aldehyde dehydrogenase (isoamyl alcohol, NAD) (EC 1.1.1.-, 1.1.1.1, 1.1.1.284), encoded by YALI0E07766g. PMID 12702265. Reaction included due to orthology with S. cerevisiae gene, added by getModelFromHomology
- 0.00629725 prot_F2Z678 + 3-methylbutanal + H+ + NADH -> isoamylol + NAD in the cytoplasm. aldehyde dehydrogenase (isoamyl alcohol, NAD) (EC 1.1.1.-, 1.1.1.1, 1.1.1.284), encoded by YALI0E17787g. PMID 12702265. Reaction included due to orthology with S. cerevisiae gene, added by getModelFromHomology
- 0.32533 prot_Q6C297 + 3-methylbutanal + H+ + NADH -> isoamylol + NAD in the cytoplasm. aldehyde dehydrogenase (isoamyl alcohol, NAD) (EC 1.1.1.-, 1.1.1.1, 1.1.1.284), encoded by YALI0F09603g. PMID 12702265. Reaction included due to orthology with S. cerevisiae gene, added by getModelFromHomology
- 0.00624241 prot_Q6CGX5 [cytoplasm] + 3-methylbutanal [mitochondrion] + H+ [mitochondrion] + NADH [mitochondrion] -> isoamylol [mitochondrion] + NAD [mitochondrion]. aldehyde dehydrogenase (isoamyl alcohol, NAD) (EC 1.1.1.1), encoded by YALI0A15147g. PMID 12499363. Reaction included due to orthology with S. cerevisiae gene, added by getModelFromHomology
- 0.00625338 prot_Q6CGT5 [cytoplasm] + 3-methylbutanal [mitochondrion] + H+ [mitochondrion] + NADH [mitochondrion] -> isoamylol [mitochondrion] + NAD [mitochondrion]. aldehyde dehydrogenase (isoamyl alcohol, NAD) (EC 1.1.1.1), encoded by YALI0A16379g. PMID 12499363. Reaction included due to orthology with S. cerevisiae gene, added by getModelFromHomology
- 0.00626569 prot_Q6C7T0 [cytoplasm] + 3-methylbutanal [mitochondrion] + H+ [mitochondrion] + NADH [mitochondrion] -> isoamylol [mitochondrion] + NAD [mitochondrion]. aldehyde dehydrogenase (isoamyl alcohol, NAD) (EC 1.1.1.1), encoded by YALI0D25630g. PMID 12499363. Reaction included due to orthology with S. cerevisiae gene, added by getModelFromHomology
- 0.00633759 prot_Q6C6P0 [cytoplasm] + 3-methylbutanal [mitochondrion] + H+ [mitochondrion] + NADH [mitochondrion] -> isoamylol [mitochondrion] + NAD [mitochondrion]. aldehyde dehydrogenase (isoamyl alcohol, NAD) (EC 1.1.1.1), encoded by YALI0E07766g. PMID 12499363. Reaction included due to orthology with S. cerevisiae gene, added by getModelFromHomology
- 0.00629725 prot_F2Z678 [cytoplasm] + 3-methylbutanal [mitochondrion] + H+ [mitochondrion] + NADH [mitochondrion] -> isoamylol [mitochondrion] + NAD [mitochondrion]. aldehyde dehydrogenase (isoamyl alcohol, NAD) (EC 1.1.1.1), encoded by YALI0E17787g. PMID 12499363. Reaction included due to orthology with S. cerevisiae gene, added by getModelFromHomology
- 0.00624241 prot_Q6CGX5 + H+ + isobutyraldehyde + NADH -> isobutanol + NAD in the cytoplasm. aldehyde dehydrogenase (isobutyl alcohol, NAD) (EC 1.1.1.-, 1.1.1.1, 1.1.1.284), encoded by YALI0A15147g. PMID 12702265. Reaction included due to orthology with S. cerevisiae gene, added by getModelFromHomology
- 0.00625338 prot_Q6CGT5 + H+ + isobutyraldehyde + NADH -> isobutanol + NAD in the cytoplasm. aldehyde dehydrogenase (isobutyl alcohol, NAD) (EC 1.1.1.-, 1.1.1.1, 1.1.1.284), encoded by YALI0A16379g. PMID 12702265. Reaction included due to orthology with S. cerevisiae gene, added by getModelFromHomology
- 0.00626569 prot_Q6C7T0 + H+ + isobutyraldehyde + NADH -> isobutanol + NAD in the cytoplasm. aldehyde dehydrogenase (isobutyl alcohol, NAD) (EC 1.1.1.-, 1.1.1.1, 1.1.1.284), encoded by YALI0D25630g. PMID 12702265. Reaction included due to orthology with S. cerevisiae gene, added by getModelFromHomology
- 0.00633759 prot_Q6C6P0 + H+ + isobutyraldehyde + NADH -> isobutanol + NAD in the cytoplasm. aldehyde dehydrogenase (isobutyl alcohol, NAD) (EC 1.1.1.-, 1.1.1.1, 1.1.1.284), encoded by YALI0E07766g. PMID 12702265. Reaction included due to orthology with S. cerevisiae gene, added by getModelFromHomology
- 0.00629725 prot_F2Z678 + H+ + isobutyraldehyde + NADH -> isobutanol + NAD in the cytoplasm. aldehyde dehydrogenase (isobutyl alcohol, NAD) (EC 1.1.1.-, 1.1.1.1, 1.1.1.284), encoded by YALI0E17787g. PMID 12702265. Reaction included due to orthology with S. cerevisiae gene, added by getModelFromHomology
- 0.32533 prot_Q6C297 + H+ + isobutyraldehyde + NADH -> isobutanol + NAD in the cytoplasm. aldehyde dehydrogenase (isobutyl alcohol, NAD) (EC 1.1.1.-, 1.1.1.1, 1.1.1.284), encoded by YALI0F09603g. PMID 12702265. Reaction included due to orthology with S. cerevisiae gene, added by getModelFromHomology
- 0.00624241 prot_Q6CGX5 [cytoplasm] + H+ [mitochondrion] + isobutyraldehyde [mitochondrion] + NADH [mitochondrion] -> isobutanol [mitochondrion] + NAD [mitochondrion]. aldehyde dehydrogenase (isobutyl alcohol, NAD) (EC 1.1.1.1), encoded by YALI0A15147g. PMID 12499363. Reaction included due to orthology with S. cerevisiae gene, added by getModelFromHomology
- 0.00625338 prot_Q6CGT5 [cytoplasm] + H+ [mitochondrion] + isobutyraldehyde [mitochondrion] + NADH [mitochondrion] -> isobutanol [mitochondrion] + NAD [mitochondrion]. aldehyde dehydrogenase (isobutyl alcohol, NAD) (EC 1.1.1.1), encoded by YALI0A16379g. PMID 12499363. Reaction included due to orthology with S. cerevisiae gene, added by getModelFromHomology
- 0.00626569 prot_Q6C7T0 [cytoplasm] + H+ [mitochondrion] + isobutyraldehyde [mitochondrion] + NADH [mitochondrion] -> isobutanol [mitochondrion] + NAD [mitochondrion]. aldehyde dehydrogenase (isobutyl alcohol, NAD) (EC 1.1.1.1), encoded by YALI0D25630g. PMID 12499363. Reaction included due to orthology with S. cerevisiae gene, added by getModelFromHomology
- 0.00633759 prot_Q6C6P0 [cytoplasm] + H+ [mitochondrion] + isobutyraldehyde [mitochondrion] + NADH [mitochondrion] -> isobutanol [mitochondrion] + NAD [mitochondrion]. aldehyde dehydrogenase (isobutyl alcohol, NAD) (EC 1.1.1.1), encoded by YALI0E07766g. PMID 12499363. Reaction included due to orthology with S. cerevisiae gene, added by getModelFromHomology
- 0.00629725 prot_F2Z678 [cytoplasm] + H+ [mitochondrion] + isobutyraldehyde [mitochondrion] + NADH [mitochondrion] -> isobutanol [mitochondrion] + NAD [mitochondrion]. aldehyde dehydrogenase (isobutyl alcohol, NAD) (EC 1.1.1.1), encoded by YALI0E17787g. PMID 12499363. Reaction included due to orthology with S. cerevisiae gene, added by getModelFromHomology
- 0.2961 prot_Q6CD79 + H2O + NAD + phenylacetaldehyde -> 2 H+ + NADH + phenylacetic acid in the cytoplasm. aldehyde dehydrogenase (phenylacetaldehyde, NAD) (EC 1.2.1.3), encoded by YALI0C03025g. PMID 8801420. Reaction included due to bidirectional BLAST with S. cerevisiae gene, added by getModelFromHomology
- 0.295583 prot_Q6C9V7 + H2O + NAD + phenylacetaldehyde -> 2 H+ + NADH + phenylacetic acid in the cytoplasm. aldehyde dehydrogenase (phenylacetaldehyde, NAD) (EC 1.2.1.3), encoded by YALI0D07942g. PMID 8801420. Reaction included due to bidirectional BLAST with S. cerevisiae gene, added by getModelFromHomology
- 0.314017 prot_Q6C7J6 + H2O + NAD + phenylacetaldehyde -> 2 H+ + NADH + phenylacetic acid in the cytoplasm. aldehyde dehydrogenase (phenylacetaldehyde, NAD) (EC 1.2.1.3), encoded by YALI0E00264g. PMID 8801420. Reaction included due to bidirectional BLAST with S. cerevisiae gene, added by getModelFromHomology
- 0.311533 prot_Q6C2W9 + H2O + NAD + phenylacetaldehyde -> 2 H+ + NADH + phenylacetic acid in the cytoplasm. aldehyde dehydrogenase (phenylacetaldehyde, NAD) (EC 1.2.1.3), encoded by YALI0F04444g. PMID 8801420. Reaction included due to bidirectional BLAST with S. cerevisiae gene, added by getModelFromHomology
- 0.00624241 prot_Q6CGX5 + H+ + indol-3-ylacetaldehyde + NADH -> NAD + tryptophol in the cytoplasm. aldehyde dehydrogenase (tryptophol, NAD) (EC 1.1.1.-, 1.1.1.1, 1.1.1.284), encoded by YALI0A15147g. PMID 12702265. Reaction included due to orthology with S. cerevisiae gene, added by getModelFromHomology
- 0.00625338 prot_Q6CGT5 + H+ + indol-3-ylacetaldehyde + NADH -> NAD + tryptophol in the cytoplasm. aldehyde dehydrogenase (tryptophol, NAD) (EC 1.1.1.-, 1.1.1.1, 1.1.1.284), encoded by YALI0A16379g. PMID 12702265. Reaction included due to orthology with S. cerevisiae gene, added by getModelFromHomology
- 0.00626569 prot_Q6C7T0 + H+ + indol-3-ylacetaldehyde + NADH -> NAD + tryptophol in the cytoplasm. aldehyde dehydrogenase (tryptophol, NAD) (EC 1.1.1.-, 1.1.1.1, 1.1.1.284), encoded by YALI0D25630g. PMID 12702265. Reaction included due to orthology with S. cerevisiae gene, added by getModelFromHomology
- 0.00633759 prot_Q6C6P0 + H+ + indol-3-ylacetaldehyde + NADH -> NAD + tryptophol in the cytoplasm. aldehyde dehydrogenase (tryptophol, NAD) (EC 1.1.1.-, 1.1.1.1, 1.1.1.284), encoded by YALI0E07766g. PMID 12702265. Reaction included due to orthology with S. cerevisiae gene, added by getModelFromHomology
- 0.00629725 prot_F2Z678 + H+ + indol-3-ylacetaldehyde + NADH -> NAD + tryptophol in the cytoplasm. aldehyde dehydrogenase (tryptophol, NAD) (EC 1.1.1.-, 1.1.1.1, 1.1.1.284), encoded by YALI0E17787g. PMID 12702265. Reaction included due to orthology with S. cerevisiae gene, added by getModelFromHomology
- 0.32533 prot_Q6C297 + H+ + indol-3-ylacetaldehyde + NADH -> NAD + tryptophol in the cytoplasm. aldehyde dehydrogenase (tryptophol, NAD) (EC 1.1.1.-, 1.1.1.1, 1.1.1.284), encoded by YALI0F09603g. PMID 12702265. Reaction included due to orthology with S. cerevisiae gene, added by getModelFromHomology
- 0.00624241 prot_Q6CGX5 [cytoplasm] + H+ [mitochondrion] + indol-3-ylacetaldehyde [mitochondrion] + NADH [mitochondrion] -> NAD [mitochondrion] + tryptophol [mitochondrion]. aldehyde dehydrogenase (tryptophol, NAD) (EC 1.1.1.1), encoded by YALI0A15147g. PMID 12499363. Reaction included due to orthology with S. cerevisiae gene, added by getModelFromHomology
- 0.00625338 prot_Q6CGT5 [cytoplasm] + H+ [mitochondrion] + indol-3-ylacetaldehyde [mitochondrion] + NADH [mitochondrion] -> NAD [mitochondrion] + tryptophol [mitochondrion]. aldehyde dehydrogenase (tryptophol, NAD) (EC 1.1.1.1), encoded by YALI0A16379g. PMID 12499363. Reaction included due to orthology with S. cerevisiae gene, added by getModelFromHomology
- 0.00626569 prot_Q6C7T0 [cytoplasm] + H+ [mitochondrion] + indol-3-ylacetaldehyde [mitochondrion] + NADH [mitochondrion] -> NAD [mitochondrion] + tryptophol [mitochondrion]. aldehyde dehydrogenase (tryptophol, NAD) (EC 1.1.1.1), encoded by YALI0D25630g. PMID 12499363. Reaction included due to orthology with S. cerevisiae gene, added by getModelFromHomology
- 0.00633759 prot_Q6C6P0 [cytoplasm] + H+ [mitochondrion] + indol-3-ylacetaldehyde [mitochondrion] + NADH [mitochondrion] -> NAD [mitochondrion] + tryptophol [mitochondrion]. aldehyde dehydrogenase (tryptophol, NAD) (EC 1.1.1.1), encoded by YALI0E07766g. PMID 12499363. Reaction included due to orthology with S. cerevisiae gene, added by getModelFromHomology
- 0.00629725 prot_F2Z678 [cytoplasm] + H+ [mitochondrion] + indol-3-ylacetaldehyde [mitochondrion] + NADH [mitochondrion] -> NAD [mitochondrion] + tryptophol [mitochondrion]. aldehyde dehydrogenase (tryptophol, NAD) (EC 1.1.1.1), encoded by YALI0E17787g. PMID 12499363. Reaction included due to orthology with S. cerevisiae gene, added by getModelFromHomology
- 42.037 prot_Q6C297 + formaldehyde + glutathione + NAD -> H+ + NADH + S-formylglutathione in the cytoplasm. formaldehyde dehydrogenase (EC 1.1.1.-, 1.1.1.1, 1.1.1.284), encoded by YALI0F09603g. Reaction included due to orthology and bidirectional BLAST with S. cerevisiae gene, added by getModelFromHomology
- 0.674779 prot_Q6C0B4 + H2O + NADP(+) + succinic semialdehyde -> 2 H+ + NADPH + succinate in the cytoplasm. succinate-semialdehyde dehydrogenase (NADP) (EC 1.2.1.16), encoded by YALI0F26191g. PMID 11031268. Reaction included due to bidirectional BLAST with S. cerevisiae gene, added by getModelFromHomology
- 1.52036 prot_Q6C6L9 + 2-oxoadipic acid + L-glutamate -> 2-oxoglutarate + L-2-aminoadipate in the cytoplasm. 2-aminoadipate transaminase (EC 2.6.1.39, 2.6.1.57, 2.6.1.7), encoded by YALI0E08360g. PMID 10714900, 19342587. Reaction included due to orthology and bidirectional BLAST with S. cerevisiae gene, added by getModelFromHomology
- 1.73809 prot_Q6C6L9 + 2-oxoglutarate + L-2-aminoadipate -> 2-oxoadipic acid + L-glutamate in the cytoplasm. 2-aminoadipate transaminase (reversible) (EC 2.6.1.39, 2.6.1.57, 2.6.1.7), encoded by YALI0E08360g. PMID 10714900, 19342587. Reaction included due to orthology and bidirectional BLAST with S. cerevisiae gene, added by getModelFromHomology
- 0.0739788 prot_Q6C551 + 2-oxoadipic acid + L-glutamate -> 2-oxoglutarate + L-2-aminoadipate in the cytoplasm. 2-aminoadipate transaminase (EC 2.6.1.39, 2.6.1.57, 2.6.1.7), encoded by YALI0E20977g. PMID 10714900, 19342587. Reaction included due to orthology and bidirectional BLAST with S. cerevisiae gene, added by getModelFromHomology
- 0.027448 prot_Q6C551 + 2-oxoglutarate + L-2-aminoadipate -> 2-oxoadipic acid + L-glutamate in the cytoplasm. 2-aminoadipate transaminase (reversible) (EC 2.6.1.39, 2.6.1.57, 2.6.1.7), encoded by YALI0E20977g. PMID 10714900, 19342587. Reaction included due to orthology and bidirectional BLAST with S. cerevisiae gene, added by getModelFromHomology
- 0.00883712 prot_Q6C490 + 2-oxoadipic acid + L-glutamate -> 2-oxoglutarate + L-2-aminoadipate in the cytoplasm. 2-aminoadipate transaminase (EC 2.6.1.39, 2.6.1.57, 2.6.1.7), encoded by YALI0E28787g. PMID 10714900, 19342587. Reaction included due to orthology and bidirectional BLAST with S. cerevisiae gene, added by getModelFromHomology
- 1.77434 prot_Q6C490 + 2-oxoglutarate + L-2-aminoadipate -> 2-oxoadipic acid + L-glutamate in the cytoplasm. 2-aminoadipate transaminase (reversible) (EC 2.6.1.39, 2.6.1.57, 2.6.1.7), encoded by YALI0E28787g. PMID 10714900, 19342587. Reaction included due to orthology and bidirectional BLAST with S. cerevisiae gene, added by getModelFromHomology
- 0.0197297 prot_Q6CFZ7 + L-glutamate + oxaloacetate -> 2-oxoglutarate + L-aspartate in the cytoplasm. aspartate transaminase (reversible) (EC 2.6.1.1), encoded by YALI0B02178g. PMID 1859361. Reaction included due to bidirectional BLAST with S. cerevisiae gene, added by getModelFromHomology
- 0.0249413 prot_Q6CFZ7 + 2-oxoglutarate + L-aspartate -> L-glutamate + oxaloacetate in the cytoplasm. aspartate transaminase (EC 2.6.1.1), encoded by YALI0B02178g. PMID 1859361. Reaction included due to bidirectional BLAST with S. cerevisiae gene, added by getModelFromHomology
- 0.0195763 prot_Q6BZZ9 + L-glutamate + oxaloacetate -> 2-oxoglutarate + L-aspartate in the cytoplasm. aspartate transaminase (reversible) (EC 2.6.1.1), encoded by YALI0F29337g. PMID 1859361. Reaction included due to bidirectional BLAST with S. cerevisiae gene, added by getModelFromHomology
- 0.0247474 prot_Q6BZZ9 + 2-oxoglutarate + L-aspartate -> L-glutamate + oxaloacetate in the cytoplasm. aspartate transaminase (EC 2.6.1.1), encoded by YALI0F29337g. PMID 1859361. Reaction included due to bidirectional BLAST with S. cerevisiae gene, added by getModelFromHomology
- 0.00380349 prot_Q6C7F4 + 3-(imidazol-4-yl)-2-oxopropyl dihydrogen phosphate + L-glutamate -> 2-oxoglutarate + L-histidinol phosphate in the cytoplasm. histidinol-phosphate transaminase (EC 2.6.1.9), encoded by YALI0E01254g. Reaction included due to orthology and bidirectional BLAST with S. cerevisiae gene, added by getModelFromHomology
- 0.0410524 prot_Q6CFZ7 + 2-oxoglutarate + erythro-4-hydroxy-L-glutamic acid -> 4-hydroxy-2-oxoglutarate + L-glutamate in the cytoplasm. L-erythro-4-hydroxyglutamate:2-oxoglutarate aminotransferase (EC 2.6.1.1), encoded by YALI0B02178g. Reaction included due to bidirectional BLAST with S. cerevisiae gene, added by getModelFromHomology
- 0.0739788 prot_Q6C551 + keto-phenylpyruvate + L-glutamate -> 2-oxoglutarate + L-phenylalanine in the cytoplasm. phenylalanine transaminase (reversible) (EC 2.6.1.39, 2.6.1.57), encoded by YALI0E20977g. PMID 9491082, 9491083. Reaction included due to orthology and bidirectional BLAST with S. cerevisiae gene, added by getModelFromHomology
- 0.0407333 prot_Q6BZZ9 + 2-oxoglutarate + erythro-4-hydroxy-L-glutamic acid -> 4-hydroxy-2-oxoglutarate + L-glutamate in the cytoplasm. L-erythro-4-hydroxyglutamate:2-oxoglutarate aminotransferase (EC 2.6.1.1), encoded by YALI0F29337g. Reaction included due to bidirectional BLAST with S. cerevisiae gene, added by getModelFromHomology
- 0.0739788 prot_Q6C551 + 3-(4-hydroxyphenyl)pyruvate + L-glutamate -> 2-oxoglutarate + L-tyrosine in the cytoplasm. tyrosine transaminase (EC 2.6.1.39, 2.6.1.57), encoded by YALI0E20977g. PMID 9491082, 9491083. Reaction included due to orthology and bidirectional BLAST with S. cerevisiae gene, added by getModelFromHomology
- 0.0129463 prot_Q6C551 + 2-oxoglutarate + L-phenylalanine -> keto-phenylpyruvate + L-glutamate in the cytoplasm. phenylalanine transaminase (EC 2.6.1.39, 2.6.1.57), encoded by YALI0E20977g. PMID 9491082, 9491083. Reaction included due to orthology and bidirectional BLAST with S. cerevisiae gene, added by getModelFromHomology
- 0.852332 prot_Q6CCZ6 + keto-phenylpyruvate + L-alanine -> L-phenylalanine + pyruvate in the cytoplasm. phenylalanine transaminase (reversible) (EC 2.6.1.57, 2.6.1.7), encoded by YALI0C05258g. PMID 9491082, 9491083. Reaction included due to orthology with S. cerevisiae gene, added by getModelFromHomology
- 0.852332 prot_Q6CCZ6 + L-phenylalanine + pyruvate -> keto-phenylpyruvate + L-alanine in the cytoplasm. phenylalanine transaminase (EC 2.6.1.57, 2.6.1.7), encoded by YALI0C05258g. PMID 9491082, 9491083. Reaction included due to orthology with S. cerevisiae gene, added by getModelFromHomology
- 0.852332 prot_Q6CCZ6 + keto-phenylpyruvate + L-tryptophan -> indole-3-pyruvate + L-phenylalanine in the cytoplasm. tryptophan transaminase (EC 2.6.1.57, 2.6.1.7), encoded by YALI0C05258g. PMID 9491082, 9491083. Reaction included due to orthology with S. cerevisiae gene, added by getModelFromHomology
- 0.852332 prot_Q6CCZ6 + 3-(4-hydroxyphenyl)pyruvate + L-alanine -> L-tyrosine + pyruvate in the cytoplasm. tyrosine transaminase (EC 2.6.1.57, 2.6.1.7), encoded by YALI0C05258g. PMID 9491082, 9491083. Reaction included due to orthology with S. cerevisiae gene, added by getModelFromHomology
- 0.0269715 prot_Q6C551 + 2-oxoglutarate + L-tyrosine -> 3-(4-hydroxyphenyl)pyruvate + L-glutamate in the cytoplasm. tyrosine transaminase (reversible) (EC 2.6.1.39, 2.6.1.57), encoded by YALI0E20977g. PMID 9491082, 9491083. Reaction included due to orthology and bidirectional BLAST with S. cerevisiae gene, added by getModelFromHomology
- 0.852332 prot_Q6CCZ6 + L-tyrosine + pyruvate -> 3-(4-hydroxyphenyl)pyruvate + L-alanine in the cytoplasm. tyrosine transaminase (reversible) (EC 2.6.1.57, 2.6.1.7), encoded by YALI0C05258g. PMID 9491082, 9491083. Reaction included due to orthology with S. cerevisiae gene, added by getModelFromHomology
- 0.027448 prot_Q6C551 + 2-oxoglutarate + L-tryptophan -> indole-3-pyruvate + L-glutamate in the cytoplasm. tryptophan transaminase (EC 2.6.1.39, 2.6.1.57), encoded by YALI0E20977g. PMID 9491082, 9491083. Reaction included due to orthology and bidirectional BLAST with S. cerevisiae gene, added by getModelFromHomology
- 0.003425 prot_Q6CGX5 + ethanol + NAD -> acetaldehyde + H+ + NADH in the cytoplasm. alcohol dehydrogenase (ethanol to acetaldehyde) (EC 1.1.1.1), encoded by YALI0A15147g. PMID 12702265. Reaction included due to orthology with S. cerevisiae gene, added by getModelFromHomology
- 0.00293571 prot_Q6CGX5 + acetaldehyde + H+ + NADH -> ethanol + NAD in the cytoplasm. alcohol dehydrogenase, (acetaldehyde to ethanol) (EC 1.1.1.1), encoded by YALI0A15147g. PMID 12499363.
- 0.00343102 prot_Q6CGT5 + ethanol + NAD -> acetaldehyde + H+ + NADH in the cytoplasm. alcohol dehydrogenase (ethanol to acetaldehyde) (EC 1.1.1.1), encoded by YALI0A16379g. PMID 12702265. Reaction included due to orthology with S. cerevisiae gene, added by getModelFromHomology
- 0.00294087 prot_Q6CGT5 + acetaldehyde + H+ + NADH -> ethanol + NAD in the cytoplasm. alcohol dehydrogenase, (acetaldehyde to ethanol) (EC 1.1.1.1), encoded by YALI0A16379g. PMID 12499363.
- 0.00343778 prot_Q6C7T0 + ethanol + NAD -> acetaldehyde + H+ + NADH in the cytoplasm. alcohol dehydrogenase (ethanol to acetaldehyde) (EC 1.1.1.1), encoded by YALI0D25630g. PMID 12702265. Reaction included due to orthology with S. cerevisiae gene, added by getModelFromHomology
- 0.00294667 prot_Q6C7T0 + acetaldehyde + H+ + NADH -> ethanol + NAD in the cytoplasm. alcohol dehydrogenase, (acetaldehyde to ethanol) (EC 1.1.1.1), encoded by YALI0D25630g. PMID 12499363.
- 0.00347722 prot_Q6C6P0 + ethanol + NAD -> acetaldehyde + H+ + NADH in the cytoplasm. alcohol dehydrogenase (ethanol to acetaldehyde) (EC 1.1.1.1), encoded by YALI0E07766g. PMID 12702265. Reaction included due to orthology with S. cerevisiae gene, added by getModelFromHomology
- 0.00298048 prot_Q6C6P0 + acetaldehyde + H+ + NADH -> ethanol + NAD in the cytoplasm. alcohol dehydrogenase, (acetaldehyde to ethanol) (EC 1.1.1.1), encoded by YALI0E07766g. PMID 12499363.
- 0.00345509 prot_F2Z678 + ethanol + NAD -> acetaldehyde + H+ + NADH in the cytoplasm. alcohol dehydrogenase (ethanol to acetaldehyde) (EC 1.1.1.1), encoded by YALI0E17787g. PMID 12702265. Reaction included due to orthology with S. cerevisiae gene, added by getModelFromHomology
- 0.00296151 prot_F2Z678 + acetaldehyde + H+ + NADH -> ethanol + NAD in the cytoplasm. alcohol dehydrogenase, (acetaldehyde to ethanol) (EC 1.1.1.1), encoded by YALI0E17787g. PMID 12499363.
- 0.0616875 prot_Q6CD79 + acetaldehyde + H2O + NAD -> acetate + H+ + NADH in the cytoplasm. acetaldehyde dehydrogenase (EC 1.2.1.3), encoded by YALI0C03025g. Reaction included due to bidirectional BLAST with S. cerevisiae gene, added by getModelFromHomology
- 0.0615799 prot_Q6C9V7 + acetaldehyde + H2O + NAD -> acetate + H+ + NADH in the cytoplasm. acetaldehyde dehydrogenase (EC 1.2.1.3), encoded by YALI0D07942g. Reaction included due to bidirectional BLAST with S. cerevisiae gene, added by getModelFromHomology
- 0.0654201 prot_Q6C7J6 + acetaldehyde + H2O + NAD -> acetate + H+ + NADH in the cytoplasm. acetaldehyde dehydrogenase (EC 1.2.1.3), encoded by YALI0E00264g. Reaction included due to bidirectional BLAST with S. cerevisiae gene, added by getModelFromHomology
- 0.0649028 prot_Q6C2W9 + acetaldehyde + H2O + NAD -> acetate + H+ + NADH in the cytoplasm. acetaldehyde dehydrogenase (EC 1.2.1.3), encoded by YALI0F04444g. Reaction included due to bidirectional BLAST with S. cerevisiae gene, added by getModelFromHomology
- 0.0197297 prot_Q6CFZ7 [cytoplasm] + L-glutamate [mitochondrion] + oxaloacetate [mitochondrion] -> 2-oxoglutarate [mitochondrion] + L-aspartate [mitochondrion]. aspartate transaminase (EC 2.6.1.1), encoded by YALI0B02178g. PMID 1482685. Reaction included due to orthology with S. cerevisiae gene
- 0.0410524 prot_Q6CFZ7 [cytoplasm] + 2-oxoglutarate [mitochondrion] + erythro-4-hydroxy-L-glutamic acid [mitochondrion] -> 4-hydroxy-2-oxoglutarate [mitochondrion] + L-glutamate [mitochondrion]. L-erythro-4-hydroxyglutamate:2-oxoglutarate aminotransferase (EC 2.6.1.1), encoded by YALI0B02178g. Reaction included due to orthology with S. cerevisiae gene
- 0.0195763 prot_Q6BZZ9 [cytoplasm] + L-glutamate [mitochondrion] + oxaloacetate [mitochondrion] -> 2-oxoglutarate [mitochondrion] + L-aspartate [mitochondrion]. aspartate transaminase (EC 2.6.1.1), encoded by YALI0F29337g. PMID 1482685. Reaction included due to orthology with S. cerevisiae gene
- 0.0407333 prot_Q6BZZ9 [cytoplasm] + 2-oxoglutarate [mitochondrion] + erythro-4-hydroxy-L-glutamic acid [mitochondrion] -> 4-hydroxy-2-oxoglutarate [mitochondrion] + L-glutamate [mitochondrion]. L-erythro-4-hydroxyglutamate:2-oxoglutarate aminotransferase (EC 2.6.1.1), encoded by YALI0F29337g. Reaction included due to orthology with S. cerevisiae gene
- 0.0249413 prot_Q6CFZ7 [cytoplasm] + 2-oxoglutarate [peroxisome] + L-aspartate [peroxisome] -> L-glutamate [peroxisome] + oxaloacetate [peroxisome]. aspartate transaminase (EC 2.6.1.1), encoded by YALI0B02178g. PMID 9288922. Reaction included due to bidirectional BLAST with S. cerevisiae gene, added by getModelFromHomology
- 0.0197297 prot_Q6CFZ7 [cytoplasm] + L-glutamate [peroxisome] + oxaloacetate [peroxisome] -> 2-oxoglutarate [peroxisome] + L-aspartate [peroxisome]. aspartate transaminase (reversible) (EC 2.6.1.1), encoded by YALI0B02178g. PMID 9288922. Reaction included due to bidirectional BLAST with S. cerevisiae gene, added by getModelFromHomology
- 0.0247474 prot_Q6BZZ9 [cytoplasm] + 2-oxoglutarate [peroxisome] + L-aspartate [peroxisome] -> L-glutamate [peroxisome] + oxaloacetate [peroxisome]. aspartate transaminase (EC 2.6.1.1), encoded by YALI0F29337g. PMID 9288922. Reaction included due to bidirectional BLAST with S. cerevisiae gene, added by getModelFromHomology
- 0.0195763 prot_Q6BZZ9 [cytoplasm] + L-glutamate [peroxisome] + oxaloacetate [peroxisome] -> 2-oxoglutarate [peroxisome] + L-aspartate [peroxisome]. aspartate transaminase (reversible) (EC 2.6.1.1), encoded by YALI0F29337g. PMID 9288922. Reaction included due to bidirectional BLAST with S. cerevisiae gene, added by getModelFromHomology
- 0.0410524 prot_Q6CFZ7 [cytoplasm] + 2-oxoglutarate [peroxisome] + erythro-4-hydroxy-L-glutamic acid [peroxisome] -> 4-hydroxy-2-oxoglutarate [peroxisome] + L-glutamate [peroxisome]. L-erythro-4-hydroxyglutamate:2-oxoglutarate aminotransferase (EC 2.6.1.1), encoded by YALI0B02178g. Reaction included due to bidirectional BLAST with S. cerevisiae gene, added by getModelFromHomology
- 0.0197297 prot_Q6CFZ7 [cytoplasm] + 3-(4-hydroxyphenyl)pyruvate [peroxisome] + L-glutamate [peroxisome] -> 2-oxoglutarate [peroxisome] + L-tyrosine [peroxisome]. tyrosine transaminase (EC 2.6.1.1), encoded by YALI0B02178g. Reaction included due to bidirectional BLAST with S. cerevisiae gene, added by getModelFromHomology
- 0.0407333 prot_Q6BZZ9 [cytoplasm] + 2-oxoglutarate [peroxisome] + erythro-4-hydroxy-L-glutamic acid [peroxisome] -> 4-hydroxy-2-oxoglutarate [peroxisome] + L-glutamate [peroxisome]. L-erythro-4-hydroxyglutamate:2-oxoglutarate aminotransferase (EC 2.6.1.1), encoded by YALI0F29337g. Reaction included due to bidirectional BLAST with S. cerevisiae gene, added by getModelFromHomology
- 0.0195763 prot_Q6BZZ9 [cytoplasm] + 3-(4-hydroxyphenyl)pyruvate [peroxisome] + L-glutamate [peroxisome] -> 2-oxoglutarate [peroxisome] + L-tyrosine [peroxisome]. tyrosine transaminase (EC 2.6.1.1), encoded by YALI0F29337g. Reaction included due to bidirectional BLAST with S. cerevisiae gene, added by getModelFromHomology

Subsystem: Tyrosine metabolism